A KEGG organism pathway
Organism: Pseudomonas paraeruginosa (Prokaryotes > Bacteria > other Gammaproteobacteria > Pseudomonas)
Derived from the reference map by orthology, which does not show that the pathway is active here.
Only part of this genome's gene assignments is listed here. (part 3 of 7)

## Reaction sequence 22 (genes listed for only part of it)
(1) Pimeloyl-[acyl-carrier protein] <=> 8-Amino-7-oxononanoate. Pimeloyl-[acyl-carrier protein] + L-Alanine <=> 8-Amino-7-oxononanoate + Acyl-carrier protein + CO2 (R10124, EC 2.3.1.47). Catalysed by 8-amino-7-oxononanoate synthase: bioF (B7D75_02505).
(2) New starting compound: Pimeloyl-CoA <=> 8-Amino-7-oxononanoate. Pimeloyl-CoA + L-Alanine <=> 8-Amino-7-oxononanoate + CoA + CO2 (R03210, EC 2.3.1.47). Catalysed by 8-amino-7-oxononanoate synthase: bioF.
(3) 8-Amino-7-oxononanoate <=> 7,8-Diaminononanoate. Reaction R03231.
(4) 7,8-Diaminononanoate <=> Dethiobiotin. ATP + 7,8-Diaminononanoate + CO2 <=> ADP + Orthophosphate + Dethiobiotin (R03182, EC 6.3.3.3). Catalysed by dethiobiotin synthetase: bioD (B7D75_02520).
(5) Dethiobiotin <=> Biotin. Dethiobiotin + Sulfur donor + 2 S-Adenosyl-L-methionine + 2 e- + 2 H+ <=> Biotin + 2 L-Methionine + 2 5'-Deoxyadenosine (R01078, EC 2.8.1.6). Catalysed by biotin synthase: bioB (B7D75_02500).

## Reaction sequence 23 (genes listed for only part of it)
(1) Nitrate <=> Nitrite. Nitrite + Acceptor + H2O <=> Nitrate + Reduced acceptor (R00798, EC 1.7.99.-). Catalysed by nitrate reductase / nitrite oxidoreductase, beta subunit: narH (B7D75_05385); nitrate reductase gamma subunit: narI (B7D75_05395); nitrate reductase (cytochrome), electron transfer subunit: B7D75_19245.
(2) Nitrite <=> Nitric oxide. Nitric oxide + H2O + Ferricytochrome c <=> Nitrite + Ferrocytochrome c + H+ (R00783, EC 1.7.2.1). Catalysed by nitrite reductase (NO-forming) / hydroxylamine reductase: B7D75_02605. Alternatively: Nitric oxide + H2O + Oxidized azurin <=> Nitrite + Reduced azurin + H+ (R00785, EC 1.7.2.1). Catalysed by nitrite reductase (NO-forming) / hydroxylamine reductase: B7D75_02605.
(3) Nitric oxide <=> Nitrous oxide. 2 Nitric oxide + 2 Ferrocytochrome c + 2 H+ <=> Nitrous oxide + 2 Ferricytochrome c + H2O (R00294, EC 1.7.2.5). Catalysed by nitric oxide reductase subunit C: B7D75_02625.
(4) Nitrous oxide <=> Nitrogen. Reaction R02804.

## Reaction sequence 24
(1) Glycine + Lipoylprotein <=> [Protein]-S8-aminomethyldihydrolipoyllysine + CO2 (R03425, EC 1.4.4.2). Catalysed by glycine cleavage system P protein (glycine dehydrogenase): gcvP (B7D75_12960).
(2) [Protein]-S8-aminomethyldihydrolipoyllysine + Tetrahydrofolate <=> Dihydrolipoylprotein + 5,10-Methylenetetrahydrofolate + Ammonia (R04125, EC 2.1.2.10). Catalysed by glycine cleavage system T protein (aminomethyltransferase): gcvT (B7D75_12980), gcvT (B7D75_27040).
(3) Dihydrolipoylprotein <=> Lipoylprotein. Dihydrolipoylprotein + NAD+ <=> Lipoylprotein + NADH + H+ (R03815, EC 1.8.1.4). Catalysed by dihydrolipoyl dehydrogenase: lpdA.
(4) From the substrate of step 2: Glycine + Tetrahydrofolate <=> Ammonia + 5,10-Methylenetetrahydrofolate. Glycine + Tetrahydrofolate + NAD+ <=> 5,10-Methylenetetrahydrofolate + Ammonia + CO2 + NADH + H+ (R01221, EC 1.4.1.27). Catalysed by glycine cleavage system P protein (glycine dehydrogenase): gcvP; dihydrolipoyl dehydrogenase: lpdA; glycine cleavage system T protein (aminomethyltransferase): gcvT.

## Reaction sequence 25
(1) Catechol <=> cis,cis-Muconate. Catechol + Oxygen <=> cis,cis-Muconate (R00817, EC 1.13.11.1). Catalysed by catechol 1,2-dioxygenase: catA (B7D75_12645).
(2) cis,cis-Muconate <=> (S)-5-Oxo-2,5-dihydrofuran-2-acetate (R06989, EC 5.5.1.1). Catalysed by muconate cycloisomerase: B7D75_12635.
(3) (S)-5-Oxo-2,5-dihydrofuran-2-acetate <=> 2-Oxo-2,3-dihydrofuran-5-acetate (R06990, EC 5.3.3.4). Catalysed by muconolactone D-isomerase: catC (B7D75_12640).
(4) 2-Oxo-2,3-dihydrofuran-5-acetate <=> 3-Oxoadipate. 2-Oxo-2,3-dihydrofuran-5-acetate + H2O <=> 3-Oxoadipate (R02991, EC 3.1.1.24). Catalysed by 3-oxoadipate enol-lactonase: pcaD (B7D75_01180), B7D75_08860.

## Reaction sequence 26
(1) 3-Methyl-2-oxobutanoic acid + Acetyl-CoA <=> alpha-Isopropylmalate. alpha-Isopropylmalate + CoA <=> Acetyl-CoA + 3-Methyl-2-oxobutanoic acid + H2O (R01213, EC 2.3.3.13). Catalysed by 2-isopropylmalate synthase: leuA (B7D75_06105), leuA (B7D75_09960).
(2) alpha-Isopropylmalate => (2R,3S)-3-Isopropylmalate. alpha-Isopropylmalate <=> 2-Isopropylmaleate + H2O (R03968, EC 4.2.1.33). Catalysed by 3-isopropylmalate/(R)-2-methylmalate dehydratase large subunit: leuC (B7D75_09445); 3-isopropylmalate/(R)-2-methylmalate dehydratase small subunit: leuD (B7D75_09450). Then: (2R,3S)-3-Isopropylmalate <=> 2-Isopropylmaleate + H2O (R04001, EC 4.2.1.33). Catalysed by 3-isopropylmalate/(R)-2-methylmalate dehydratase large subunit: leuC; 3-isopropylmalate/(R)-2-methylmalate dehydratase small subunit: leuD.
(3) (2R,3S)-3-Isopropylmalate <=> 4-Methyl-2-oxopentanoate. (2R,3S)-3-Isopropylmalate + NAD+ <=> (2S)-2-Isopropyl-3-oxosuccinate + NADH + H+ (R04426, EC 1.1.1.85). Catalysed by 3-isopropylmalate dehydrogenase: leuB (B7D75_09460). Then: 4-Methyl-2-oxopentanoate + CO2 <=> (2S)-2-Isopropyl-3-oxosuccinate (R01652). Non-enzymatic.

## Reaction sequence 27 (genes listed for only part of it)
(1) Acetyl-CoA <=> Malonyl-CoA. ATP + Acetyl-CoA + HCO3- <=> ADP + Orthophosphate + Malonyl-CoA (R00742, EC 6.4.1.2). Catalysed by acetyl-CoA carboxylase, biotin carboxylase subunit: B7D75_02485, accC (B7D75_25230); acetyl-CoA carboxylase carboxyl transferase subunit alpha: B7D75_06955; acetyl-CoA carboxylase carboxyl transferase subunit beta: B7D75_09490; acetyl-CoA carboxylase biotin carboxyl carrier protein: B7D75_02480, B7D75_25225.
(2) Malonyl-CoA <=> Malonyl-[acyl-carrier protein]. Malonyl-CoA + Acyl-carrier protein <=> CoA + Malonyl-[acyl-carrier protein] (R01626, EC 2.3.1.39). Catalysed by [acyl-carrier-protein] S-malonyltransferase: fabD (B7D75_10340).
(3) From the substrate of step 1: Acetyl-CoA <=> Acetyl-[acyl-carrier protein]. Reaction R01624.
(4) Acetyl-[acyl-carrier protein] + Malonyl-[acyl-carrier protein] <=> Acetoacetyl-[acp]. Reaction R04355 (B7D75_00540, B7D75_16835, fabF), as in step 1 of reaction sequence 1.
Alternative to steps 3-4: Acetyl-CoA + Malonyl-[acyl-carrier protein] <=> Acetoacetyl-[acp]. Acetyl-CoA + Malonyl-[acyl-carrier protein] <=> Acetoacetyl-[acp] + CoA + CO2 (R10707, EC 2.3.1.180). Catalysed by acetoacetyl-[acyl-carrier protein] synthase: B7D75_26825.

## Reaction sequence 28
(1) D-Glucose 1-phosphate <=> dTDP-glucose. dTTP + D-Glucose 1-phosphate <=> Diphosphate + dTDP-glucose (R02328, EC 2.7.7.24). Catalysed by glucose-1-phosphate thymidylyltransferase: rfbA (B7D75_26770).
(2) dTDP-glucose <=> dTDP-4-oxo-6-deoxy-D-glucose. dTDP-glucose <=> dTDP-4-oxo-6-deoxy-D-glucose + H2O (R06513, EC 4.2.1.46). Catalysed by dTDP-glucose 4,6-dehydratase: rfbB (B7D75_26760).
(3) dTDP-4-oxo-6-deoxy-D-glucose <=> dTDP-4-dehydro-beta-L-rhamnose (R06514, EC 5.1.3.13). Catalysed by dTDP-4-dehydrorhamnose 3,5-epimerase: rfbC (B7D75_26775).
(4) dTDP-4-dehydro-beta-L-rhamnose <=> dTDP-L-rhamnose. dTDP-L-rhamnose + NADP+ <=> dTDP-4-dehydro-beta-L-rhamnose + NADPH + H+ (R02777, EC 1.1.1.133). Catalysed by dTDP-4-dehydrorhamnose reductase: B7D75_04360, rfbD (B7D75_26765).

## Reaction sequence 29 (genes listed for only part of it)
(1) L-Arginine <=> N2-Succinyl-L-arginine. Succinyl-CoA + L-Arginine <=> CoA + N2-Succinyl-L-arginine (R00832, EC 2.3.1.109). Catalysed by arginine N-succinyltransferase: astA (B7D75_20790), aruF (B7D75_20795).
(2) N2-Succinyl-L-arginine <=> N2-Succinyl-L-ornithine. N2-Succinyl-L-arginine + 2 H2O <=> N2-Succinyl-L-ornithine + CO2 + 2 Ammonia (R04189, EC 3.5.3.23). Catalysed by succinylarginine dihydrolase: astB (B7D75_20780).
(3) N2-Succinyl-L-ornithine <=> N-Succinyl-L-glutamate 5-semialdehyde. Reaction R04217.
(4) N-Succinyl-L-glutamate 5-semialdehyde <=> N-Succinyl-L-glutamate. N-Succinyl-L-glutamate 5-semialdehyde + NAD+ + H2O <=> N-Succinyl-L-glutamate + NADH + H+ (R05049, EC 1.2.1.71). Catalysed by succinylglutamic semialdehyde dehydrogenase: astD (B7D75_20785).
(5) N-Succinyl-L-glutamate <=> L-Glutamate. N-Succinyl-L-glutamate + H2O <=> L-Glutamate + Succinate (R00411, EC 3.5.1.96). Catalysed by succinylglutamate desuccinylase: astE (B7D75_20770).

## Reaction sequence 30
(1) UDP-N-acetyl-alpha-D-glucosamine <=> UDP-2-acetamido-2,6-dideoxy-beta-L-arabino-hexos-4-ulose. UDP-N-acetyl-alpha-D-glucosamine <=> UDP-2-acetamido-2,6-dideoxy-beta-L-arabino-hexos-4-ulose + H2O (R09697, EC 4.2.1.115). Catalysed by UDP-N-acetylglucosamine 4,6-dehydratase: B7D75_09285.
(2) UDP-2-acetamido-2,6-dideoxy-beta-L-arabino-hexos-4-ulose <=> UDP-2-acetamido-2,6-dideoxy-beta-L-lyxo-4-hexulose (R12553, EC 1.1.1.367). Catalysed by UDP-2-acetamido-2,6-beta-L-arabino-hexul-4-ose reductase: B7D75_09290.
(3) UDP-2-acetamido-2,6-dideoxy-beta-L-lyxo-4-hexulose <=> UDP-2-acetamido-2,6-dideoxy-beta-L-talose. UDP-2-acetamido-2,6-dideoxy-beta-L-lyxo-4-hexulose + NADPH + H+ <=> UDP-2-acetamido-2,6-dideoxy-beta-L-talose + NADP+ (R12552, EC 1.1.1.367). Catalysed by UDP-2-acetamido-2,6-beta-L-arabino-hexul-4-ose reductase: B7D75_09290.
(4) UDP-2-acetamido-2,6-dideoxy-beta-L-talose <=> UDP-N-acetyl-beta-L-fucosamine (R10676, EC 5.1.3.28). Catalysed by UDP-N-acetyl-L-fucosamine synthase: B7D75_09295.

## Reaction sequence 31 (genes listed for only part of it)
(1) L-Histidine <=> Urocanate. L-Histidine <=> Urocanate + Ammonia (R01168, EC 4.3.1.3). Catalysed by histidine ammonia-lyase: hutH (B7D75_26425).
(2) Urocanate <=> 4-Imidazolone-5-propanoate. 4-Imidazolone-5-propanoate <=> Urocanate + H2O (R02914, EC 4.2.1.49). Catalysed by urocanate hydratase: hutU (B7D75_26435).
(3) 4-Imidazolone-5-propanoate <=> N-Formimino-L-glutamate. Reaction R02288.
(4) N-Formimino-L-glutamate <=> N-Formyl-L-glutamate. Reaction R02286.
(5) N-Formyl-L-glutamate <=> L-Glutamate. N-Formyl-L-glutamate + H2O <=> Formate + L-Glutamate (R00525, EC 3.5.1.68). Catalysed by N-formylglutamate deformylase: hutG (B7D75_26395).

## Reaction sequence 32 (genes listed for only part of it)
(1) D-Fructose 6-phosphate + D-Glyceraldehyde 3-phosphate <=> D-Erythrose 4-phosphate + D-Xylulose 5-phosphate (R01067, EC 2.2.1.1). Catalysed by transketolase: tkt (B7D75_02760).
(2) D-Erythrose 4-phosphate + D-Fructose 6-phosphate <=> Sedoheptulose 7-phosphate + D-Glyceraldehyde 3-phosphate. Sedoheptulose 7-phosphate + D-Glyceraldehyde 3-phosphate <=> D-Erythrose 4-phosphate + D-Fructose 6-phosphate (R08575, EC 2.2.1.2). Catalysed by transaldolase: tal (B7D75_11165).
(3) Sedoheptulose 7-phosphate + D-Glyceraldehyde 3-phosphate <=> D-Ribose 5-phosphate + D-Xylulose 5-phosphate (R01641, EC 2.2.1.1). Catalysed by transketolase: tkt.
(4) D-Xylulose 5-phosphate <=> D-Ribulose 5-phosphate. Reaction R01529.
(5) D-Ribulose 5-phosphate <=> D-Ribose 5-phosphate. Reaction R01056.

## Reaction sequence 33 (genes listed for only part of it)
(1) beta-D-Glucose 6-phosphate <=> D-Glucono-1,5-lactone 6-phosphate. beta-D-Glucose 6-phosphate + NADP+ <=> D-Glucono-1,5-lactone 6-phosphate + NADPH + H+ (R02736, EC 1.1.1.363, 1.1.1.49). Catalysed by glucose-6-phosphate 1-dehydrogenase: B7D75_28225.
(2) D-Glucono-1,5-lactone 6-phosphate <=> 6-Phospho-D-gluconate. D-Glucono-1,5-lactone 6-phosphate + H2O <=> 6-Phospho-D-gluconate (R02035, EC 3.1.1.31). Catalysed by 6-phosphogluconolactonase: pgl (B7D75_09095).
(3) 6-Phospho-D-gluconate <=> 2-Dehydro-3-deoxy-6-phospho-D-gluconate. 6-Phospho-D-gluconate <=> 2-Dehydro-3-deoxy-6-phospho-D-gluconate + H2O (R02036, EC 4.2.1.12). Catalysed by phosphogluconate dehydratase: edd (B7D75_09025).
(4) 2-Dehydro-3-deoxy-6-phospho-D-gluconate <=> D-Glyceraldehyde 3-phosphate + Pyruvate. Reaction R05605.

## Reaction sequence 34
(1) Nitrate <=> Nitrite. Reaction R00798 (narH, narI, B7D75_19245), as in step 1 of reaction sequence 23.
(2) Nitrite <=> Ammonia. Ammonia + 3 NAD+ + 2 H2O <=> Nitrite + 3 NADH + 3 H+ (R00787, EC 1.7.1.4). Catalysed by nitrite reductase [NAD(P)H] small subunit: nirD (B7D75_16145); nitrite reductase [NAD(P)H] large subunit: B7D75_16140. Alternatively: Ammonia + 3 NADP+ + 2 H2O <=> Nitrite + 3 NADPH + 3 H+ (R00789, EC 1.7.1.4). Catalysed by nitrite reductase [NAD(P)H] small subunit: nirD; nitrite reductase [NAD(P)H] large subunit: B7D75_16140.

## Reaction sequence 35 (genes listed for only part of it)
(1) L-Threonine <=> 2-Oxobutanoate. L-Threonine <=> 2-Oxobutanoate + Ammonia (R00996, EC 4.3.1.19). Catalysed by threonine dehydratase: ilvA (B7D75_01625), ilvA (B7D75_18540).
(2) 2-Oxobutanoate <=> (S)-2-Aceto-2-hydroxybutanoate. Reaction R08648.
(3) (S)-2-Aceto-2-hydroxybutanoate => (R)-3-Hydroxy-3-methyl-2-oxopentanoate. Reaction R05069.
(4) (R)-3-Hydroxy-3-methyl-2-oxopentanoate => (R)-2,3-Dihydroxy-3-methylpentanoate. Reaction R05068.
(5) (R)-2,3-Dihydroxy-3-methylpentanoate <=> (S)-3-Methyl-2-oxopentanoic acid. (R)-2,3-Dihydroxy-3-methylpentanoate <=> (S)-3-Methyl-2-oxopentanoic acid + H2O (R05070, EC 4.2.1.9). Catalysed by dihydroxy-acid dehydratase: B7D75_01735.
(6) (S)-3-Methyl-2-oxopentanoic acid <=> L-Isoleucine. L-Isoleucine + 2-Oxoglutarate <=> (S)-3-Methyl-2-oxopentanoic acid + L-Glutamate (R02199, EC 2.6.1.42). Catalysed by branched-chain amino acid aminotransferase: B7D75_26025.

## Reaction sequence 36
(1) Phosphatidate <=> CDP-diacylglycerol. CTP + Phosphatidate <=> Diphosphate + CDP-diacylglycerol (R01799, EC 2.7.7.41). Catalysed by phosphatidate cytidylyltransferase: B7D75_06895.
(2) CDP-diacylglycerol <=> Phosphatidylserine. CDP-diacylglycerol + L-Serine <=> CMP + Phosphatidylserine (R01800, EC 2.7.8.8). Catalysed by CDP-diacylglycerol---serine O-phosphatidyltransferase: pssA (B7D75_24335).
(3) Phosphatidylserine <=> Phosphatidylethanolamine. Phosphatidylserine <=> Phosphatidylethanolamine + CO2 (R02055, EC 4.1.1.65). Catalysed by phosphatidylserine decarboxylase: psd (B7D75_25780).

## Reaction sequence 37 (genes listed for only part of it)
(1) Ectoine <=> N(alpha)-Acetyl-L-2,4-diaminobutyrate. Ectoine + H2O <=> N(alpha)-Acetyl-L-2,4-diaminobutyrate (R09800, EC 3.5.4.44). Catalysed by ectoine hydrolase: doeA (B7D75_20030).
(2) N(alpha)-Acetyl-L-2,4-diaminobutyrate <=> L-2,4-Diaminobutanoate. N(alpha)-Acetyl-L-2,4-diaminobutyrate + H2O <=> L-2,4-Diaminobutanoate + Acetate (R09801, EC 3.5.1.125). Catalysed by N2-acetyl-L-2,4-diaminobutanoate deacetylase: doeB (B7D75_20035).
(3) L-2,4-Diaminobutanoate <=> L-Aspartate 4-semialdehyde. L-Glutamate + L-Aspartate 4-semialdehyde <=> 2-Oxoglutarate + L-2,4-Diaminobutanoate (R06977, EC 2.6.1.76). Catalysed by diaminobutyrate-2-oxoglutarate transaminase: B7D75_13170.
(4) L-Aspartate 4-semialdehyde <=> L-Aspartate. Reaction R09805.

## Reaction sequence 38 (genes listed for only part of it)
(1) D-Fructose 6-phosphate <=> D-Glucosamine 6-phosphate. Reaction R00768.
(2) D-Glucosamine 6-phosphate <=> alpha-D-Glucosamine 1-phosphate. Reaction R02060.
(3) alpha-D-Glucosamine 1-phosphate <=> N-Acetyl-alpha-D-glucosamine 1-phosphate. Acetyl-CoA + alpha-D-Glucosamine 1-phosphate <=> CoA + N-Acetyl-alpha-D-glucosamine 1-phosphate (R05332, EC 2.3.1.157). Catalysed by bifunctional UDP-N-acetylglucosamine pyrophosphorylase / glucosamine-1-phosphate N-acetyltransferase: glmU (B7D75_28880).
(4) N-Acetyl-alpha-D-glucosamine 1-phosphate <=> UDP-N-acetyl-alpha-D-glucosamine. UTP + N-Acetyl-alpha-D-glucosamine 1-phosphate <=> Diphosphate + UDP-N-acetyl-alpha-D-glucosamine (R00416, EC 2.7.7.23). Catalysed by bifunctional UDP-N-acetylglucosamine pyrophosphorylase / glucosamine-1-phosphate N-acetyltransferase: glmU.
(5) UDP-N-acetyl-alpha-D-glucosamine <=> UDP-N-acetyl-3-(1-carboxyvinyl)-D-glucosamine. Phosphoenolpyruvate + UDP-N-acetyl-alpha-D-glucosamine <=> UDP-N-acetyl-3-(1-carboxyvinyl)-D-glucosamine + Orthophosphate (R00660, EC 2.5.1.7). Catalysed by UDP-N-acetylglucosamine 1-carboxyvinyltransferase: murA (B7D75_22910).
(6) UDP-N-acetyl-3-(1-carboxyvinyl)-D-glucosamine <=> UDP-N-acetylmuramate. Reaction R03191 or R03192.

## Reaction sequence 39
(1) UDP-N-acetyl-alpha-D-glucosamine <=> UDP-2-acetamido-4-dehydro-2,6-dideoxyglucose. UDP-N-acetyl-alpha-D-glucosamine <=> UDP-2-acetamido-4-dehydro-2,6-dideoxyglucose + H2O (R10266, EC 4.2.1.135). Catalysed by UDP-N-acetylglucosamine 4,6-dehydratase: B7D75_09315.
(2) UDP-2-acetamido-4-dehydro-2,6-dideoxyglucose <=> UDP-2-acetamido-2,6-dideoxy-alpha-D-glucose. UDP-2-acetamido-4-dehydro-2,6-dideoxyglucose + NADPH + H+ <=> UDP-2-acetamido-2,6-dideoxy-alpha-D-glucose + NADP+ (R12556, EC 1.1.1.426). Catalysed by UDP-N-acetyl-alpha-D-quinovosamine dehydrogenase: B7D75_09305. Alternatively: UDP-2-acetamido-4-dehydro-2,6-dideoxyglucose + NADH + H+ <=> UDP-2-acetamido-2,6-dideoxy-alpha-D-glucose + NAD+ (R12760, EC 1.1.1.426). Catalysed by UDP-N-acetyl-alpha-D-quinovosamine dehydrogenase: B7D75_09305.

## Reaction sequence 40
(1) GDP-mannose <=> GDP-4-dehydro-6-deoxy-D-mannose. GDP-mannose <=> GDP-4-dehydro-6-deoxy-D-mannose + H2O (R00888, EC 4.2.1.47). Catalysed by GDPmannose 4,6-dehydratase: gmd (B7D75_28300).
(2) GDP-4-dehydro-6-deoxy-D-mannose <=> GDP-6-deoxy-D-mannose. GDP-6-deoxy-D-mannose + NAD+ <=> GDP-4-dehydro-6-deoxy-D-mannose + NADH + H+ (R03397, EC 1.1.1.281). Catalysed by GDP-4-dehydro-6-deoxy-D-mannose reductase: B7D75_28305. Alternatively: GDP-6-deoxy-D-mannose + NADP+ <=> GDP-4-dehydro-6-deoxy-D-mannose + NADPH + H+ (R03399, EC 1.1.1.281). Catalysed by GDP-4-dehydro-6-deoxy-D-mannose reductase: B7D75_28305.

## Reaction sequence 41
(1) L-Glutamate <=> gamma-L-Glutamyl-L-cysteine. ATP + L-Glutamate + L-Cysteine <=> ADP + Orthophosphate + gamma-L-Glutamyl-L-cysteine (R00894, EC 6.3.2.2). Catalysed by glutamate---cysteine ligase: gshA (B7D75_26980).
(2) gamma-L-Glutamyl-L-cysteine <=> Glutathione. ATP + gamma-L-Glutamyl-L-cysteine + Glycine <=> ADP + Orthophosphate + Glutathione (R00497, EC 6.3.2.3). Catalysed by glutathione synthase: B7D75_02045.

## Reaction sequence 42 (genes listed for only part of it)
(1) Sulfate <=> Adenylyl sulfate. ATP + Sulfate <=> Diphosphate + Adenylyl sulfate (R00529, EC 2.7.7.4). Catalysed by bifunctional enzyme CysN/CysC: B7D75_22870; sulfate adenylyltransferase subunit 2: B7D75_22875.
(2) Adenylyl sulfate <=> 3'-Phosphoadenylyl sulfate. ATP + Adenylyl sulfate <=> ADP + 3'-Phosphoadenylyl sulfate (R00509, EC 2.7.1.25). Catalysed by bifunctional enzyme CysN/CysC: B7D75_22870.
(3) 3'-Phosphoadenylyl sulfate <=> Sulfite. Reaction R02021.
(4) Sulfite <=> Hydrogen sulfide. Reaction R00858 or R00859.

## Reaction sequence 43
(1) Anthranilate <=> Catechol. Anthranilate + Oxygen + NADH + H+ <=> Catechol + Ammonia + CO2 + NAD+ (R00823, EC 1.14.12.1). Catalysed by anthranilate 1,2-dioxygenase (deaminating, decarboxylating) large subunit: antA (B7D75_12615); anthranilate 1,2-dioxygenase (deaminating, decarboxylating) small subunit: antB (B7D75_12610); anthranilate 1,2-dioxygenase reductase component: antC (B7D75_12605). Alternatively: Anthranilate + Oxygen + NADPH + H+ <=> Catechol + Ammonia + CO2 + NADP+ (R00825, EC 1.14.12.1). Catalysed by anthranilate 1,2-dioxygenase (deaminating, decarboxylating) large subunit: antA; anthranilate 1,2-dioxygenase (deaminating, decarboxylating) small subunit: antB; anthranilate 1,2-dioxygenase reductase component: antC.

## Reaction sequence 44
(1) Acetyl-CoA <=> Acetyl phosphate. Acetyl-CoA + Orthophosphate <=> CoA + Acetyl phosphate (R00230, EC 2.3.1.8). Catalysed by phosphate acetyltransferase: B7D75_21120.
(2) Acetyl phosphate <=> Acetate. ATP + Acetate <=> ADP + Acetyl phosphate (R00315, EC 2.7.2.1). Catalysed by acetate kinase: B7D75_21115.

## Reaction sequence 45 (genes listed for only part of it)
(1) Octanoyl-[acp] <=> [Lipoyl-carrier protein E2]-N6-octanoyl-L-lysine. Reaction R12427.
(2) [Lipoyl-carrier protein E2]-N6-octanoyl-L-lysine <=> Enzyme N6-(dihydrolipoyl)lysine. [Lipoyl-carrier protein E2]-N6-octanoyl-L-lysine + [Fe-S] cluster scaffold protein carrying a [4Fe-4S]2+ cluster + 2 S-Adenosyl-L-methionine + 2 Reduced [2Fe-2S] ferredoxin + 8 H+ <=> Enzyme N6-(dihydrolipoyl)lysine + [Fe-S] cluster scaffold protein + 2 Hydrogen sulfide + 4 Fe2+ + 2 L-Methionine + 2 5'-Deoxyadenosine + 2 Oxidized [2Fe-2S] ferredoxin (R12423, EC 2.8.1.8). Catalysed by lipoyl synthase: lipA (B7D75_04765).
(3) From the substrate of step 1: Octanoyl-[acp] <=> [Glycine cleavage system H]-N6-octanoyl-L-lysine. Reaction R12428.
(4) [Glycine cleavage system H]-N6-octanoyl-L-lysine <=> Dihydrolipoylprotein. [Glycine cleavage system H]-N6-octanoyl-L-lysine + [Fe-S] cluster scaffold protein carrying a [4Fe-4S]2+ cluster + 2 S-Adenosyl-L-methionine + 2 Reduced [2Fe-2S] ferredoxin + 8 H+ <=> Dihydrolipoylprotein + [Fe-S] cluster scaffold protein + 2 Hydrogen sulfide + 4 Fe2+ + 2 L-Methionine + 2 5'-Deoxyadenosine + 2 Oxidized [2Fe-2S] ferredoxin (R12424, EC 2.8.1.8). Catalysed by lipoyl synthase: lipA.

## Reaction sequence 46 (genes listed for only part of it)
(1) alpha-D-Glucose <=> alpha-D-Glucose 6-phosphate. ATP + alpha-D-Glucose <=> ADP + alpha-D-Glucose 6-phosphate (R01786, EC 2.7.1.2). Catalysed by glucokinase: B7D75_09030.
(2) alpha-D-Glucose 6-phosphate <=> D-Fructose 6-phosphate (R13199, EC 5.3.1.9). Catalysed by glucose-6-phosphate isomerase: B7D75_24535.
(3) D-Fructose 6-phosphate <=> D-Fructose 1,6-bisphosphate. Reaction R00756 or R05805.
(4) D-Fructose 1,6-bisphosphate <=> Glycerone phosphate + D-Glyceraldehyde 3-phosphate. Reaction R01068 (fba), as in step 7 of reaction sequence 7.
(5) Glycerone phosphate <=> D-Glyceraldehyde 3-phosphate. Reaction R01015 (B7D75_24630), as in step 6 of reaction sequence 7.
(6) D-Glyceraldehyde 3-phosphate <=> 3-Phospho-D-glyceroyl phosphate. Reaction R01061 (gap, B7D75_10165), as in step 5 of reaction sequence 7.
(7) 3-Phospho-D-glyceroyl phosphate <=> 3-Phospho-D-glycerate. Reaction R01512 (pgk), as in step 4 of reaction sequence 7.
(8) 3-Phospho-D-glycerate <=> 2-Phospho-D-glycerate. Reaction R01518 (B7D75_26590), as in step 3 of reaction sequence 7.
(9) 2-Phospho-D-glycerate <=> Phosphoenolpyruvate. Reaction R00658 (B7D75_06975), as in step 2 of reaction sequence 7.
(10) Phosphoenolpyruvate <=> Pyruvate. ATP + Pyruvate <=> ADP + Phosphoenolpyruvate (R00200, EC 2.7.1.40). Catalysed by pyruvate kinase: pyk (B7D75_17445), pyk (B7D75_22235).

## Reaction sequence 47
(1) Chorismate <=> 4-Hydroxybenzoate. 4-Hydroxybenzoate + Pyruvate <=> Chorismate (R01302, EC 4.1.3.40). Catalysed by chorismate lyase: B7D75_27760.
(2) 4-Hydroxybenzoate + all-trans-Polyprenyl diphosphate <=> 4-Hydroxy-3-polyprenylbenzoate. all-trans-Polyprenyl diphosphate + 4-Hydroxybenzoate <=> 4-Hydroxy-3-polyprenylbenzoate + Diphosphate (R05000, EC 2.5.1.39). Catalysed by 4-hydroxybenzoate polyprenyltransferase: ubiA (B7D75_27765).
(3) 4-Hydroxy-3-polyprenylbenzoate <=> 2-Polyprenylphenol. 2-Polyprenylphenol + CO2 <=> 4-Hydroxy-3-polyprenylbenzoate (R04985, EC 4.1.1.98). Catalysed by 4-hydroxy-3-polyprenylbenzoate decarboxylase: B7D75_27150.
(4) 2-Polyprenylphenol <=> 2-Polyprenyl-6-hydroxyphenol. 2-Polyprenylphenol + NADPH + H+ + Oxygen <=> 2-Polyprenyl-6-hydroxyphenol + NADP+ + H2O (R08768, EC 1.14.13.240). Catalysed by 2-polyprenylphenol 6-hydroxylase: B7D75_27065.
(5) 2-Polyprenyl-6-hydroxyphenol <=> 2-Polyprenyl-6-methoxyphenol. 2-Polyprenyl-6-hydroxyphenol + S-Adenosyl-L-methionine <=> 2-Polyprenyl-6-methoxyphenol + S-Adenosyl-L-homocysteine (R08769, EC 2.1.1.222). Catalysed by 2-polyprenyl-6-hydroxyphenyl methylase / 3-demethylubiquinone-9 3-methyltransferase: B7D75_09150.
(6) 2-Polyprenyl-6-methoxyphenol <=> 2-Methoxy-6-all-trans-polyprenyl-1,4-benzoquinol. 2-Polyprenyl-6-methoxyphenol + Oxygen <=> 2-Methoxy-6-all-trans-polyprenyl-1,4-benzoquinol + H2O (R12658, EC 1.14.13.-). Catalysed by 2-octaprenyl-6-methoxyphenol hydroxylase: B7D75_27075.
(7) 2-Methoxy-6-all-trans-polyprenyl-1,4-benzoquinol <=> 5-Methoxy-2-methyl-3-(all-trans-polyprenyl)benzene-1,4-diol. S-Adenosyl-L-methionine + 2-Methoxy-6-all-trans-polyprenyl-1,4-benzoquinol <=> S-Adenosyl-L-homocysteine + 5-Methoxy-2-methyl-3-(all-trans-polyprenyl)benzene-1,4-diol (R09737, EC 2.1.1.201). Catalysed by demethylmenaquinone methyltransferase / 2-methoxy-6-polyprenyl-1,4-benzoquinol methylase: B7D75_26280.
(8) 5-Methoxy-2-methyl-3-(all-trans-polyprenyl)benzene-1,4-diol <=> 3-Demethylubiquinol. 5-Methoxy-2-methyl-3-(all-trans-polyprenyl)benzene-1,4-diol + Reduced acceptor + Oxygen <=> 3-Demethylubiquinol + Acceptor + H2O (R12067, EC 1.14.99.60). Catalysed by 3-demethoxyubiquinol 3-hydroxylase: B7D75_03220.
(9) 3-Demethylubiquinol <=> Ubiquinol. S-Adenosyl-L-methionine + 3-Demethylubiquinol <=> S-Adenosyl-L-homocysteine + Ubiquinol (R12657, EC 2.1.1.64). Catalysed by 2-polyprenyl-6-hydroxyphenyl methylase / 3-demethylubiquinone-9 3-methyltransferase: B7D75_09150.

## Reaction sequence 48 (genes listed for only part of it)
(1) Acetyl-CoA <=> Pyruvate. Reaction R01196 or R10866.
(2) Pyruvate <=> Phosphoenolpyruvate. ATP + Pyruvate + H2O <=> AMP + Phosphoenolpyruvate + Orthophosphate (R00199, EC 2.7.9.2). Catalysed by pyruvate, water dikinase: B7D75_16195.
(3) Phosphoenolpyruvate <=> Oxaloacetate. Orthophosphate + Oxaloacetate <=> H2O + Phosphoenolpyruvate + CO2 (R00345, EC 4.1.1.31). Catalysed by phosphoenolpyruvate carboxylase: B7D75_06715.
Alternative to steps 2-3: Pyruvate <=> Oxaloacetate. ATP + Pyruvate + HCO3- <=> ADP + Orthophosphate + Oxaloacetate (R00344, EC 6.4.1.1). Catalysed by pyruvate carboxylase subunit A: accC (B7D75_28205); pyruvate carboxylase subunit B: oadA (B7D75_28200).
(4) Oxaloacetate <=> (S)-Malate. Reaction R00342.
(5) (S)-Malate <=> Fumarate. Reaction R01082 (B7D75_22255, B7D75_21025, aspA), as in step 9 of reaction sequence 3.
(6) Fumarate <=> Succinate. Reaction R02164 (B7D75_16965, sdhB, sdhC, sdhD), as in step 8 of reaction sequence 3.
(7) Succinate <=> Succinyl-CoA. Reaction R00405 (B7D75_16935), as in step 7 of reaction sequence 3.
(8) Succinyl-CoA <=> 2-Oxoglutarate. Reaction R01197.
(9) 2-Oxoglutarate <=> Isocitrate. Reaction R00267 (B7D75_11890, B7D75_11895), as in step 3 of reaction sequence 3.
(10) Isocitrate <=> cis-Aconitate. Reaction R01900 (acnA, acnB), as in step 2 of reaction sequence 3.
(11) cis-Aconitate <=> Citrate. Reaction R01325 (acnA, acnB), as in step 2 of reaction sequence 3.
(12) Citrate <=> (3S)-Citryl-CoA. Reaction R01322.
(13) (3S)-Citryl-CoA <=> Oxaloacetate + Acetyl-CoA. Reaction R00354.

## Reaction sequence 49 (genes listed for only part of it)
(1) beta-D-Glucose 6-phosphate <=> D-Glucono-1,5-lactone 6-phosphate. Reaction R02736 (B7D75_28225), as in step 1 of reaction sequence 33. Alternatively: beta-D-Glucose 6-phosphate + NAD+ <=> D-Glucono-1,5-lactone 6-phosphate + NADH + H+ (R10907, EC 1.1.1.363). Catalysed by glucose-6-phosphate 1-dehydrogenase: B7D75_28225.
(2) D-Glucono-1,5-lactone 6-phosphate <=> 6-Phospho-D-gluconate. Reaction R02035 (pgl), as in step 2 of reaction sequence 33.
(3) 6-Phospho-D-gluconate <=> D-Ribulose 5-phosphate. Reaction R01528 or R10221.
(4) D-Ribulose 5-phosphate <=> D-Xylulose 5-phosphate. Reaction R01529.
(5) From the product of step 3: D-Ribulose 5-phosphate <=> D-Ribose 5-phosphate. Reaction R01056.
(6) D-Ribose 5-phosphate + D-Xylulose 5-phosphate <=> Sedoheptulose 7-phosphate + D-Glyceraldehyde 3-phosphate. Reaction R01641 (tkt), as in step 3 of reaction sequence 32.
(7) Sedoheptulose 7-phosphate + D-Glyceraldehyde 3-phosphate <=> D-Erythrose 4-phosphate + D-Fructose 6-phosphate. Reaction R08575 (tal), as in step 2 of reaction sequence 32.
(8) D-Erythrose 4-phosphate + D-Xylulose 5-phosphate <=> D-Fructose 6-phosphate + D-Glyceraldehyde 3-phosphate. Reaction R01067 (tkt), as in step 1 of reaction sequence 32.
(9) D-Fructose 6-phosphate <=> alpha-D-Glucose 6-phosphate. Reaction R13199 (B7D75_24535), as in step 2 of reaction sequence 46.
(10) alpha-D-Glucose 6-phosphate <=> beta-D-Glucose 6-phosphate (R02739, EC 5.1.3.15, 5.3.1.9). Catalysed by glucose-6-phosphate 1-epimerase: B7D75_28125; glucose-6-phosphate isomerase: B7D75_24535.

## Reaction sequence 50 (genes listed for only part of it)
(1) L-Lysine <=> 5-Aminopentanamide. L-Lysine + Oxygen <=> 5-Aminopentanamide + CO2 + H2O (R00449, EC 1.13.12.2). Catalysed by lysine 2-monooxygenase: B7D75_14515.
(2) 5-Aminopentanamide <=> 5-Aminopentanoate. Reaction R02273.
(3) 5-Aminopentanoate <=> 5-Oxopentanoate. 5-Aminopentanoate + 2-Oxoglutarate <=> 5-Oxopentanoate + L-Glutamate (R02274, EC 2.6.1.48). Catalysed by 5-aminovalerate/4-aminobutyrate aminotransferase: B7D75_01310.
(4) 5-Oxopentanoate <=> Glutarate. 5-Oxopentanoate + NAD+ + H2O <=> Glutarate + NADH + H+ (R02401, EC 1.2.1.20). Catalysed by succinate-semialdehyde dehydrogenase / glutarate-semialdehyde dehydrogenase: B7D75_01300, B7D75_22325.
(5) Glutarate + 2-Oxoglutarate <=> (S)-2-Hydroxyglutarate + Succinate. Reaction R12216.
(6) (S)-2-Hydroxyglutarate <=> 2-Oxoglutarate. Reaction R12217.
(7) From the product of step 4: Glutarate <=> Glutaryl-CoA. Reaction R13035.
(8) Glutaryl-CoA <=> Crotonoyl-CoA. Glutaryl-CoA + Electron-transferring flavoprotein <=> Crotonoyl-CoA + Reduced electron-transferring flavoprotein + CO2 (R02488, EC 1.3.8.6). Catalysed by glutaryl-CoA dehydrogenase: B7D75_02250.

Name of this pathway: Metabolic pathways - Pseudomonas paraeruginosa
KEGG pathway ppaa01100
